Transport, Outer Membrane in an organism or community that the file does not name
Subsystem of bsubtilis-GEM (hollowjellyfish0405/GEM-Analysis-gapseq-AlphaGEM-Zebrafish), a genome-scale metabolic model of an organism or community that the file does not name. It holds 5 reactions.
The model file names no subsystems; reactions are grouped by the subsystem or pathway that their identifiers have in BiGG, VMH, KEGG or MetaCyc, so a group may be only a fragment of its pathway.

1. aerobactin secretion (to extracellular) (ARBTNtex)
   H+ [peroxisome] + aerobactin minus Fe3 [peroxisome] -> H+ [cytoplasm] + aerobactin minus Fe3 [extracellular]

2. protoheme transport irreversible out via diffusion (periplasm to extracellular) (PHEMEtiex)
   Protoheme [peroxisome] -> Protoheme [extracellular]

3. aerobactin transport via ton system (extracellular) (ARBTNtonex)
   arbtn__fe3 [extracellular] + H+ [peroxisome] -> arbtn__fe3 [peroxisome] + H+ [cytoplasm]

4. myo-inositol phosphate transport via diffusion (extracellular to periplasm) (MINOHPtexi)
   myo-Inositol hexakisphosphate [extracellular] -> myo-Inositol hexakisphosphate [peroxisome]

5. Methane Transport(extracellular via diffusion) (CH4tex)
   methane [extracellular] <-> methane [peroxisome]